Staphylococcus aureus subsp. aureus N315_GCF_000009645.1.seed (wupeng1998/PEAR): Pantothenate and CoA biosynthesis
Organism: Staphylococcus aureus subsp. aureus N315
12 reactions and 10 genes.
The model file names no subsystems; reactions are grouped by the subsystem or pathway that their identifiers have in BiGG, VMH, KEGG or MetaCyc, so a group may be only a fragment of its pathway.

1. CoA:apo-[acyl-carrier-protein] pantetheinephosphotransferase (rxn06023_c0), EC 2.7.8.-, 2.7.8.7
   CoA + apo-ACP <-> Adenosine 3-5-bisphosphate + ACP  (cytosol)
   Genes: WP_000581197.1

2. ATP:pantothenate 4'-phosphotransferase (rxn12510_c0), EC 2.7.1.33
   ATP + PAN -> ADP + H+ + 4-phosphopantothenate  (cytosol)
   Genes: WP_000862728.1

3. (R)-4'-Phosphopantothenate:L-cysteine ligase (rxn09177_c0), EC 6.3.2.5
   CTP + L-Cysteine + 4-phosphopantothenate -> PPi + CMP + 2 H+ + (R)-4'-Phosphopantothenoyl-L-cysteine  (cytosol)
   Genes: WP_000722165.1

4. N-[(R)-4'-Phosphopantothenoyl]-L-cysteine carboxy-lyase (rxn02341_c0), EC 4.1.1.36
   H+ + (R)-4'-Phosphopantothenoyl-L-cysteine -> CO2 + Phosphopantetheine  (cytosol)
   Genes: WP_000722165.1

5. ATP:pantetheine-4'-phosphate adenylyltransferase (rxn02175_c0), EC 2.7.7.3
   ATP + Phosphopantetheine -> PPi + Dephospho-CoA  (cytosol)
   Genes: WP_000401377.1

6. ATP:dephospho-CoA 3'-phosphotransferase (rxn00100_c0), EC 2.7.1.24
   ATP + Dephospho-CoA -> ADP + CoA + H+  (cytosol)
   Genes: WP_001127167.1

7. (R)-4'-Phosphopantothenate:L-cysteine ligase (rxn12512_c0), EC 6.3.2.5, 6.3.2.51
   ATP + L-Cysteine + 4-phosphopantothenate -> PPi + AMP + 2 H+ + (R)-4'-Phosphopantothenoyl-L-cysteine  (cytosol)
   Genes: WP_000722165.1

8. (R)-Pantoate:NADP+ 2-oxidoreductase (rxn01790_c0), EC 1.1.1.169
   NADP + Pantoate <-> NADPH + H+ + 2-Dehydropantoate  (cytosol)
   Genes: WP_000684060.1 or WP_000953572.1

9. 5,10-Methylenetetrahydrofolate:3-methyl-2-oxobutanoate hydroxymethyltransferase (rxn00912_c0), EC 2.1.2.11
   H2O + 3-Methyl-2-oxobutanoate + 5-10-Methylenetetrahydrofolate <-> Tetrahydrofolate + 2-Dehydropantoate  (cytosol)
   Genes: WP_000860047.1

10. ATP:pantothenate 4'-phosphotransferase (rxn02128_c0), EC 2.7.1.33, 2.7.1.34
   ATP + Pantetheine -> ADP + H+ + Phosphopantetheine  (cytosol)
   Genes: WP_000862728.1

11. 2,3-Dihydroxy-3-methylbutanoate:NADP+ oxidoreductase (isomerizing) (rxn02186_c0), EC 1.1.1.86
   NADPH + H+ + ALCTT <-> NADP + 2,3-Dihydroxy-isovalerate  (cytosol)
   Genes: WP_000214552.1

12. 2,3-Dihydroxy-3-methylbutanoate hydro-lyase (rxn00898_c0), EC 4.2.1.9
   2,3-Dihydroxy-isovalerate -> H2O + 3-Methyl-2-oxobutanoate  (cytosol)
   Genes: WP_001255780.1

Genes: WP_000722165.1, WP_001255780.1, WP_001127167.1, WP_000401377.1, WP_000581197.1, WP_000862728.1, WP_000684060.1, WP_000953572.1, WP_000860047.1, WP_000214552.1